One subsystem of iCN718 strain model 470.3357, a genome-scale metabolic model of Acinetobacter baumannii strain 470.3357: 16 reactions and 8 genes.

1. Isochorismate synthase, EC 5.4.4.2
   Chorismate <-> Isochorismate  (cytosol)
   Genes: ABAYE1104

2. 2 succinyl 6 hydroxy 2 4 cyclohexadiene 1 carboxylate synthase, EC 2.2.1.9, 2.5.1.64, 4.1.1.71
   2-Oxoglutarate + H+ + Isochorismate -> 2-Succinyl-6-hydroxy-2,4-cyclohexadiene-1-carboxylate + CO2 + Pyruvate  (cytosol)

3. O-succinylbenzoate-CoA synthase, EC 4.2.1.113
   2-Succinyl-6-hydroxy-2,4-cyclohexadiene-1-carboxylate -> H2O + O-Succinylbenzoate  (cytosol)

4. O-succinylbenzoate-CoA ligase, EC 6.2.1.26
   ATP C10H12N5O13P3 + CoA + O-Succinylbenzoate -> AMP C10H12N5O7P + Diphosphate + O-Succinylbenzoyl-CoA  (cytosol)

5. Naphthoate synthase, EC 4.1.3.36
   O-Succinylbenzoyl-CoA -> CoA + 1,4-Dihydroxy-2-naphthoate  (cytosol)

6. 1,4-dihydroxy-2-naphthoate octaprenyltransferase
   1,4-Dihydroxy-2-naphthoate + All-trans-Octaprenyl diphosphate -> 2-Demethylmenaquinone 8 + CO2 + H+ + Diphosphate  (cytosol)
   Genes: ABAYE1128

7. S-adenosylmethione:2-demthylmenaquinone methyltransferase (menaquinone 8)
   2-Demethylmenaquinone 8 + S-Adenosyl-L-methionine + H+ -> S-Adenosyl-L-homocysteine + Menaquinol 8  (cytosol)
   Genes: ABAYE3424

8. 2-octaprenyl-6-hydroxyphenol methylase, EC 2.1.1.222
   2-Octaprenyl-6-hydroxyphenol + S-Adenosyl-L-methionine <-> 2-Octaprenyl-6-methoxyphenol + S-Adenosyl-L-homocysteine + H+  (cytosol)
   Genes: ABAYE3834

9. 2-octaprenyl-6-methoxyphenol hydroxylase
   2-Octaprenyl-6-methoxyphenol + 0.5 O2 -> 2-Octaprenyl-6-methoxy-1,4-benzoquinol  (cytosol)
   Genes: ABAYE2678

10. 2-Octaprenyl-6-methoxy-benzoquinol methylase, EC 2.1.1.201
   2-Octaprenyl-6-methoxy-1,4-benzoquinol + S-Adenosyl-L-methionine -> 2-Octaprenyl-3-methyl-6-methoxy- 1,4-benzoquinol + S-Adenosyl-L-homocysteine + H+  (cytosol)
   Genes: ABAYE3424

11. 2-Octaprenyl-3-methyl-6-methoxy-1,4-benzoquinol hydroxylase (anaerobic)
   2-Octaprenyl-3-methyl-6-methoxy- 1,4-benzoquinol + 2 ATP C10H12N5O13P3 + 3 H2O + NAD+ <-> 2-Octaprenyl-3-methyl-5-hydroxy-6-methoxy-1,4-benzoquinol + 2 ADP C10H12N5O10P2 + 3 H+ + NADH + 2 Phosphate  (cytosol)
   Genes: ABAYE1427

12. 3-Dimethylubiquinonol 3-methyltransferase, EC 2.1.1.64
   2-Octaprenyl-3-methyl-5-hydroxy-6-methoxy-1,4-benzoquinol + S-Adenosyl-L-methionine -> S-Adenosyl-L-homocysteine + H+ + Ubiquinol-8  (cytosol)
   Genes: ABAYE3834

13. Chorismate pyruvate lyase, EC 4.1.3.40
   Chorismate <-> 4-Hydroxybenzoate + Pyruvate  (cytosol)
   Genes: ABAYE1127

14. Hydroxybenzoate octaprenyltransferase, EC 2.5.1.39
   4-Hydroxybenzoate + All-trans-Octaprenyl diphosphate -> 3-Octaprenyl-4-hydroxybenzoate + Diphosphate  (cytosol)
   Genes: ABAYE1128

15. 2-Octaprenylphenol hydroxylase
   2-Octaprenylphenol + 0.5 O2 -> 2-Octaprenyl-6-hydroxyphenol  (cytosol)
   Genes: ABAYE3426

16. URFGTT, EC 2.1.1.163, 2.1.1.201
   2-Octaprenyl-6-methoxy-1,4-benzoquinone + S-Adenosyl-L-methionine -> 2-Octaprenyl-3-methyl-6-methoxy-1,4-benzoquinone + S-Adenosyl-L-homocysteine + H+  (cytosol)
   Genes: ABAYE3424

Genes: ABAYE1104, ABAYE1127, ABAYE1128, ABAYE3426, ABAYE3834, ABAYE2678, ABAYE3424, ABAYE1427

Subsystem: Ubiquinone biosynthesis